genome1 (anttonalberdi/metadeep): genome-scale metabolic model of an organism or community that the file does not name
File genome1.sbml in the GitHub repository anttonalberdi/metadeep.

The model has 267 reactions, 448 metabolites and 159 genes. Metabolites by compartment: cytosol 444, extracellular 4.
The model file names no subsystems; reactions are grouped by the subsystem or pathway that their identifiers have in BiGG, VMH, KEGG or MetaCyc, so a group may be only a fragment of its pathway.

Subsystems (reactions, genes):
- Reactions with no subsystem: 117, 82
- tRNA charging: 17, 21
- peptidoglycan biosynthesis I (meso-diaminopimelate containing): 7, 7
- homolactic fermentation: 6, 6
- Purine metabolism: 6, 13
- Calvin-Benson-Bassham cycle: 5, 4
- glutaminyl-tRNAgln biosynthesis via transamidation: 5, 3
- molybdenum cofactor biosynthesis: 4, 1
- Transport: 4, 4
- O-antigen building blocks biosynthesis (E. coli): 4, 4
- superpathway of chorismate metabolism: 4, 2
- superpathway of phospholipid biosynthesis I (bacteria): 3, 1
- pyrimidine deoxyribonucleotides de novo biosynthesis II: 3, 2
- superpathway of purines degradation in plants: 3, 1
- queuosine biosynthesis: 3, 3
- L-asparagine biosynthesis III (tRNA-dependent): 3, 2
- tRNA-uridine 2-thiolation (bacteria): 2, 1
- glycerol-3-phosphate to cytochrome bo oxidase electron transfer: 2, 1
- glycerol degradation I: 2, 2
- pyrimidine deoxyribonucleotides de novo biosynthesis III: 2, 5
- ppGpp biosynthesis: 2, 1
- superpathway of purine nucleotides de novo biosynthesis II: 2, 2
- ribose phosphorylation: 2, 1
- peptidoglycan biosynthesis II (staphylococci): 2, 2
- NADH repair: 2, 0
- NADPH repair (prokaryotes): 2, 0
- tRNA processing: 2, 1
- Pyrimidine metabolism: 2, 5
- superpathway of acetate utilization and formation: 2, 2
- 4,4'-diapolycopenedioate biosynthesis: 1, 1
- thiazole component of thiamine diphosphate biosynthesis I: 1, 1
- anhydromuropeptides recycling II: 1, 1
- thiazole biosynthesis I (facultative anaerobic bacteria): 1, 0
- polyisoprenoid biosynthesis (E. coli): 1, 2
- thioredoxin pathway: 1, 1
- peptidoglycan biosynthesis V (beta-lactam resistance): 1, 1
- ethylene biosynthesis I (plants): 1, 1
- pyruvate fermentation to butanoate: 1, 2
- thiazole biosynthesis II (aerobic bacteria): 1, 0
- tRNA methylation (yeast): 1, 1
- adenosylcobalamin biosynthesis II (aerobic): 1, 1
- peptidoglycan biosynthesis III (mycobacteria): 1, 1
- aerobic respiration I (cytochrome c): 1, 1
- lincomycin A biosynthesis: 1, 0
- vitamin K-epoxide cycle: 1, 1
- superpathway of photosynthetic hydrogen production: 1, 1
- pyrimidine deoxyribonucleotides biosynthesis from CTP: 1, 1
- sucrose degradation V (sucrose alpha-glucosidase): 1, 1
- reductive acetyl coenzyme A pathway I (homoacetogenic bacteria): 1, 1
- C4 photosynthetic carbon assimilation cycle, NADP-ME type: 1, 1
- mixed acid fermentation: 1, 1
- cis-zeatin biosynthesis: 1, 1
- (aminomethyl)phosphonate degradation: 1, 2
- thiamine diphosphate biosynthesis III (Staphylococcus): 1, 1
- L-cysteine biosynthesis II (tRNA-dependent): 1, 1
- biotin biosynthesis I: 1, 1
- biotin biosynthesis II: 1, 1
- lipoprotein posttranslational modification: 1, 1
- N6-L-threonylcarbamoyladenosine37-modified tRNA biosynthesis: 1, 1
- dTDP-L-rhamnose biosynthesis: 1, 1
- superpathway NAD/NADP-NADH/NADPH interconversion (yeast): 1, 0
- L-selenocysteine biosynthesis II (archaea and eukaryotes): 1, 1
- glycolysis IV (plant cytosol): 1, 1
- 4-hydroxyphenylacetate degradation: 1, 1
- protein SAMPylation and SAMP-mediated thiolation: 1, 1
- petrobactin biosynthesis: 1, 1
- L-lysine degradation IV: 1, 1
- 4-aminobutanoate degradation III: 1, 1
- acyl carrier protein metabolism: 1, 1
- L-threonine degradation I: 1, 1
- pyrimidine nucleobases salvage II: 1, 1
- superpathway of pyrimidine ribonucleosides salvage: 1, 1
- pyrimidine deoxyribonucleotide phosphorylation: 1, 1
- L-alanine biosynthesis III: 1, 1
- nitrate reduction IX (dissimilatory): 1, 1
- cardiolipin biosynthesis II: 1, 1